Carbon metabolism - Acidobacterium capsulatum
KEGG pathway aca01200
Organism: Acidobacterium capsulatum (Prokaryotes > Bacteria > Acidobacteriota > Acidobacterium)
The steps and any description are KEGG's general ones. This genome's genes are matched to them by orthology.
Class: Pathway map

Carbon metabolism is the most basic aspect of life. This map presents an overall view of central carbon metabolism, where the number of carbons is shown for each compound denoted by a circle, excluding a cofactor (CoA, CoM, THF, or THMPT) that is replaced by an asterisk. The map contains carbon utilization pathways of glycolysis (map00010), pentose phosphate pathway (map00030), and citrate cycle (map00020), and six known carbon fixation pathways (map00710 and map00720) as well as some pathways of methane metabolism (map00680). The six carbon fixation pathways are: (1) reductive pentose phosphate cycle (Calvin cycle) in plants and cyanobacteria that perform oxygenic photosynthesis, (2) reductive citrate cycle in photosynthetic green sulfur bacteria and some chemolithoautotrophs, (3) 3-hydroxypropionate bi-cycle in photosynthetic green nonsulfur bacteria, two variants of 4-hydroxybutyrate pathways in Crenarchaeota called (4) hydroxypropionate-hydroxybutyrate cycle and (5) dicarboxylate-hydroxybutyrate cycle, and (6) reductive acetyl-CoA pathway in methanogenic bacteria.

Pentose phosphate pathway (Pentose phosphate cycle) (module M00004, complete in this genome):
Step 1: beta-D-Glucose 6-phosphate => D-Glucono-1,5-lactone 6-phosphate. beta-D-Glucose 6-phosphate + NADP+ <=> D-Glucono-1,5-lactone 6-phosphate + NADPH + H+ (R02736, EC 1.1.1.363, 1.1.1.49). Catalysed by glucose-6-phosphate 1-dehydrogenase: zwf1 (ACP_0572), zwf2 (ACP_2280). Alternatively: beta-D-Glucose 6-phosphate + NAD+ <=> D-Glucono-1,5-lactone 6-phosphate + NADH + H+ (R10907, EC 1.1.1.363). Catalysed by glucose-6-phosphate 1-dehydrogenase: zwf1, zwf2.
Step 2: D-Glucono-1,5-lactone 6-phosphate => 6-Phospho-D-gluconate. D-Glucono-1,5-lactone 6-phosphate + H2O <=> 6-Phospho-D-gluconate (R02035, EC 3.1.1.31). Catalysed by 6-phosphogluconolactonase: pgl (ACP_2281); 6-phosphogluconolactonase: ACP_0031, ACP_1901, ACP_2951.
Step 3: 6-Phospho-D-gluconate => D-Ribulose 5-phosphate. 6-Phospho-D-gluconate + NADP+ <=> D-Ribulose 5-phosphate + CO2 + NADPH + H+ (R01528, EC 1.1.1.44). Catalysed by 6-phosphogluconate dehydrogenase: gnd (ACP_2279). Alternatively: 6-Phospho-D-gluconate + NAD+ <=> D-Ribulose 5-phosphate + CO2 + NADH + H+ (R10221, EC 1.1.1.343). Catalysed by 6-phosphogluconate dehydrogenase: gnd.
Step 4: D-Ribulose 5-phosphate <=> D-Xylulose 5-phosphate (R01529, EC 5.1.3.1). Catalysed by ribulose-phosphate 3-epimerase: rpe (ACP_2585).
Step 5: From the product of step 3: D-Ribulose 5-phosphate <=> D-Ribose 5-phosphate. D-Ribose 5-phosphate <=> D-Ribulose 5-phosphate (R01056, EC 5.3.1.6). Catalysed by ribose 5-phosphate isomerase B: rpiB (ACP_2277).
Step 6: D-Ribose 5-phosphate + D-Xylulose 5-phosphate <=> Sedoheptulose 7-phosphate + D-Glyceraldehyde 3-phosphate. Sedoheptulose 7-phosphate + D-Glyceraldehyde 3-phosphate <=> D-Ribose 5-phosphate + D-Xylulose 5-phosphate (R01641, EC 2.2.1.1). Catalysed by transketolase: tkt (ACP_2276).
Step 7: Sedoheptulose 7-phosphate + D-Glyceraldehyde 3-phosphate <=> D-Erythrose 4-phosphate + D-Fructose 6-phosphate (R08575, EC 2.2.1.2). Catalysed by transaldolase: ACP_0832, tal (ACP_2636).
Step 8: D-Erythrose 4-phosphate + D-Xylulose 5-phosphate <=> D-Fructose 6-phosphate + D-Glyceraldehyde 3-phosphate. D-Fructose 6-phosphate + D-Glyceraldehyde 3-phosphate <=> D-Erythrose 4-phosphate + D-Xylulose 5-phosphate (R01067, EC 2.2.1.1). Catalysed by transketolase: tkt.
Step 9: D-Fructose 6-phosphate <=> alpha-D-Glucose 6-phosphate. alpha-D-Glucose 6-phosphate <=> D-Fructose 6-phosphate (R13199, EC 5.3.1.9). Catalysed by glucose-6-phosphate isomerase: pgi (ACP_1037).
Step 10: alpha-D-Glucose 6-phosphate <=> beta-D-Glucose 6-phosphate (R02739, EC 5.3.1.9). Catalysed by glucose-6-phosphate isomerase: pgi.

Glycolysis, core module involving three-carbon compounds (module M00002, complete in this genome):
Step 1: Glycerone phosphate <=> D-Glyceraldehyde 3-phosphate. D-Glyceraldehyde 3-phosphate <=> Glycerone phosphate (R01015, EC 5.3.1.1). Catalysed by triosephosphate isomerase (TIM): tpiA (ACP_0634).
Step 2: D-Glyceraldehyde 3-phosphate <=> 3-Phospho-D-glyceroyl phosphate. D-Glyceraldehyde 3-phosphate + Orthophosphate + NAD+ <=> 3-Phospho-D-glyceroyl phosphate + NADH + H+ (R01061, EC 1.2.1.12). Catalysed by glyceraldehyde 3-phosphate dehydrogenase (phosphorylating): gap (ACP_0629).
Step 3: 3-Phospho-D-glyceroyl phosphate <=> 3-Phospho-D-glycerate. ATP + 3-Phospho-D-glycerate <=> ADP + 3-Phospho-D-glyceroyl phosphate (R01512, EC 2.7.2.3). Catalysed by phosphoglycerate kinase: pgk (ACP_0631).
Step 4: 3-Phospho-D-glycerate <=> 2-Phospho-D-glycerate. 2-Phospho-D-glycerate <=> 3-Phospho-D-glycerate (R01518, EC 5.4.2.12). Catalysed by 2,3-bisphosphoglycerate-independent phosphoglycerate mutase: gpmI (ACP_0302).
Step 5: 2-Phospho-D-glycerate <=> Phosphoenolpyruvate. 2-Phospho-D-glycerate <=> Phosphoenolpyruvate + H2O (R00658, EC 4.2.1.11). Catalysed by enolase 1/2/3: eno (ACP_0300).
Step 6: Phosphoenolpyruvate => Pyruvate. ATP + Pyruvate <=> ADP + Phosphoenolpyruvate (R00200, EC 2.7.1.40). Catalysed by pyruvate kinase: pyk (ACP_1882).

Citrate cycle, first carbon oxidation, oxaloacetate => 2-oxoglutarate (module M00010, complete in this genome):
Step 1: Oxaloacetate + Acetyl-CoA <=> Citrate. Citrate + CoA <=> Acetyl-CoA + H2O + Oxaloacetate (R00351, EC 2.3.3.5). Catalysed by 2-methylcitrate synthase: citZ (ACP_1789).
Step 2: Citrate => Isocitrate. Citrate <=> cis-Aconitate + H2O (R01325, EC 4.2.1.3). Catalysed by aconitate hydratase A / 2-methylisocitrate dehydratase: acnA (ACP_2022). Then: Isocitrate <=> cis-Aconitate + H2O (R01900, EC 4.2.1.3). Catalysed by aconitate hydratase A / 2-methylisocitrate dehydratase: acnA. Alternatively: Citrate <=> Isocitrate (R01324, EC 4.2.1.3). Catalysed by aconitate hydratase A / 2-methylisocitrate dehydratase: acnA.
Step 3: Isocitrate => 2-Oxoglutarate. Isocitrate + NADP+ <=> Oxalosuccinate + NADPH + H+ (R01899, EC 1.1.1.42). Catalysed by isocitrate dehydrogenase: icd1 (ACP_0089), icd2 (ACP_0990). Then: Oxalosuccinate <=> 2-Oxoglutarate + CO2 (R00268, EC 1.1.1.42). Catalysed by isocitrate dehydrogenase: icd1, icd2. Alternatively: Isocitrate + NADP+ <=> 2-Oxoglutarate + CO2 + NADPH + H+ (R00267, EC 1.1.1.42). Catalysed by isocitrate dehydrogenase: icd1, icd2. Alternatively: Isocitrate + NAD+ <=> 2-Oxoglutarate + CO2 + NADH + H+ (R00709, EC 1.1.1.41). Catalysed by isocitrate dehydrogenase (NAD+): ACP_1462.

Glycine cleavage system (module M00621, complete in this genome):
Step 1: Glycine + Lipoylprotein <=> [Protein]-S8-aminomethyldihydrolipoyllysine + CO2 (R03425, EC 1.4.4.2). Catalysed by glycine cleavage system P protein (glycine dehydrogenase) subunit 1: ACP_2098; glycine cleavage system P protein (glycine dehydrogenase) subunit 2: ACP_2099.
Step 2: [Protein]-S8-aminomethyldihydrolipoyllysine + Tetrahydrofolate <=> Dihydrolipoylprotein + 5,10-Methylenetetrahydrofolate + Ammonia (R04125, EC 2.1.2.10). Catalysed by glycine cleavage system T protein (aminomethyltransferase): gcvT (ACP_2096).
Step 3: Dihydrolipoylprotein => Lipoylprotein. Dihydrolipoylprotein + NAD+ <=> Lipoylprotein + NADH + H+ (R03815, EC 1.8.1.4). Catalysed by dihydrolipoyl dehydrogenase: lpdA (ACP_2857).
Step 4: From the substrate of step 2: Glycine + Tetrahydrofolate => Ammonia + 5,10-Methylenetetrahydrofolate. Glycine + Tetrahydrofolate + NAD+ <=> 5,10-Methylenetetrahydrofolate + Ammonia + CO2 + NADH + H+ (R01221, EC 1.4.1.27). Catalysed by glycine cleavage system P protein (glycine dehydrogenase) subunit 1: ACP_2098; glycine cleavage system P protein (glycine dehydrogenase) subunit 2: ACP_2099; dihydrolipoyl dehydrogenase: lpdA; glycine cleavage system T protein (aminomethyltransferase): gcvT; glycine cleavage system H protein: gcvH (ACP_2097).

Pyruvate oxidation, pyruvate => acetyl-CoA (module M00307, complete in this genome):
Step 1: Pyruvate + Thiamin diphosphate => 2-(alpha-Hydroxyethyl)thiamine diphosphate. Pyruvate + Thiamin diphosphate <=> 2-(alpha-Hydroxyethyl)thiamine diphosphate + CO2 (R00014, EC 1.2.4.1). Catalysed by pyruvate dehydrogenase E1 component: ACP_0355.
Step 2: 2-(alpha-Hydroxyethyl)thiamine diphosphate + Enzyme N6-(lipoyl)lysine <=> [Dihydrolipoyllysine-residue acetyltransferase] S-acetyldihydrolipoyllysine + Thiamin diphosphate (R03270, EC 1.2.4.1). Catalysed by pyruvate dehydrogenase E1 component: ACP_0355.
Step 3: [Dihydrolipoyllysine-residue acetyltransferase] S-acetyldihydrolipoyllysine => Acetyl-CoA + Enzyme N6-(dihydrolipoyl)lysine. Acetyl-CoA + Enzyme N6-(dihydrolipoyl)lysine <=> CoA + [Dihydrolipoyllysine-residue acetyltransferase] S-acetyldihydrolipoyllysine (R02569, EC 2.3.1.12). Catalysed by pyruvate dehydrogenase E2 component (dihydrolipoyllysine-residue acetyltransferase): ACP_2354.
- Alternative to steps 1-3: Pyruvate => Acetyl-CoA. Pyruvate + CoA + NAD+ <=> Acetyl-CoA + CO2 + NADH + H+ (R00209, EC 1.2.1.104). Catalysed by pyruvate dehydrogenase E1 component: ACP_0355; dihydrolipoyl dehydrogenase: lpdA; pyruvate dehydrogenase E2 component (dihydrolipoyllysine-residue acetyltransferase): ACP_2354. Alternatively: 2 Reduced ferredoxin + Acetyl-CoA + CO2 + 2 H+ <=> 2 Oxidized ferredoxin + Pyruvate + CoA (R01196, EC 1.2.7.1, 1.2.7.11). Catalysed by 2-oxoglutarate/2-oxoacid ferredoxin oxidoreductase subunit alpha: ACP_0328; 2-oxoglutarate/2-oxoacid ferredoxin oxidoreductase subunit beta: ACP_0329; pyruvate-ferredoxin/flavodoxin oxidoreductase: ACP_2686. Alternatively: Pyruvate + CoA + Oxidized flavodoxin <=> Acetyl-CoA + CO2 + Reduced flavodoxin (R10866, EC 1.2.8.1). Catalysed by pyruvate-ferredoxin/flavodoxin oxidoreductase: ACP_2686.
Step 4: Enzyme N6-(dihydrolipoyl)lysine => Enzyme N6-(lipoyl)lysine. Enzyme N6-(dihydrolipoyl)lysine + NAD+ <=> Enzyme N6-(lipoyl)lysine + NADH + H+ (R07618, EC 1.8.1.4). Catalysed by dihydrolipoyl dehydrogenase: lpdA.

Cysteine biosynthesis, serine => cysteine (module M00021, complete in this genome):
Step 1: L-Serine => O-Acetyl-L-serine. L-Serine + Acetyl-CoA <=> O-Acetyl-L-serine + CoA (R00586, EC 2.3.1.30). Catalysed by serine O-acetyltransferase: cysE (ACP_2728).
Step 2: O-Acetyl-L-serine + Hydrogen sulfide => L-Cysteine. O-Acetyl-L-serine + Hydrogen sulfide <=> L-Cysteine + Acetate (R00897, EC 2.5.1.47). Catalysed by cysteine synthase: cysK2 (ACP_2729).

Phosphate acetyltransferase-acetate kinase pathway, acetyl-CoA => acetate (module M00579, complete in this genome):
Step 1: Acetyl-CoA <=> Acetyl phosphate. Acetyl-CoA + Orthophosphate <=> CoA + Acetyl phosphate (R00230, EC 2.3.1.8). Catalysed by phosphate acetyltransferase: ACP_0481.
Step 2: Acetyl phosphate <=> Acetate. ATP + Acetate <=> ADP + Acetyl phosphate (R00315, EC 2.7.2.1). Catalysed by acetate kinase: ackA (ACP_2233).

CAM (Crassulacean acid metabolism), dark (module M00168, complete in this genome):
Step 1: Phosphoenolpyruvate + CO2 => Oxaloacetate. Orthophosphate + Oxaloacetate <=> H2O + Phosphoenolpyruvate + CO2 (R00345, EC 4.1.1.31). Catalysed by phosphoenolpyruvate carboxylase: ppc (ACP_3068).
Step 2: Oxaloacetate <=> (S)-Malate. (S)-Malate + NAD+ <=> Oxaloacetate + NADH + H+ (R00342, EC 1.1.1.37). Catalysed by malate dehydrogenase: mdh (ACP_0090).

Glycolysis (Embden-Meyerhof pathway), glucose => pyruvate (module M00001, partly present):
Step 1: alpha-D-Glucose => alpha-D-Glucose 6-phosphate. ATP + alpha-D-Glucose <=> ADP + alpha-D-Glucose 6-phosphate (R01786, EC 2.7.1.2). Catalysed by glucokinase: glk (ACP_2282), ACP_2379; glucokinase: glcK (ACP_0788). Alternatively: Polyphosphate + alpha-D-Glucose <=> Polyphosphate + alpha-D-Glucose 6-phosphate (R02189, EC 2.7.1.63). Catalysed by polyphosphate glucokinase: ACP_0683.
Step 2: alpha-D-Glucose 6-phosphate <=> D-Fructose 6-phosphate. Reaction R13199 (pgi), as in step 9 of module M00004.
Step 3: D-Fructose 6-phosphate => D-Fructose 1,6-bisphosphate. ATP + D-Fructose 6-phosphate <=> ADP + D-Fructose 1,6-bisphosphate (R00756, EC 2.7.1.11). Catalysed by ATP-dependent phosphofructokinase / diphosphate-dependent phosphofructokinase: pfkA1 (ACP_0125).
Step 4: D-Fructose 1,6-bisphosphate <=> Glycerone phosphate + D-Glyceraldehyde 3-phosphate. Reaction R01068. No gene is listed for this step.
Step 5: Glycerone phosphate <=> D-Glyceraldehyde 3-phosphate. Reaction R01015 (tpiA), as in step 1 of module M00002.
Step 6: D-Glyceraldehyde 3-phosphate <=> 3-Phospho-D-glyceroyl phosphate. Reaction R01061 (gap), as in step 2 of module M00002.
Step 7: 3-Phospho-D-glyceroyl phosphate <=> 3-Phospho-D-glycerate. Reaction R01512 (pgk), as in step 3 of module M00002.
Step 8: 3-Phospho-D-glycerate <=> 2-Phospho-D-glycerate. Reaction R01518 (gpmI), as in step 4 of module M00002.
Step 9: 2-Phospho-D-glycerate <=> Phosphoenolpyruvate. Reaction R00658 (eno), as in step 5 of module M00002.
Step 10: Phosphoenolpyruvate => Pyruvate. Reaction R00200 (pyk), as in step 6 of module M00002.

Citrate cycle (TCA cycle, Krebs cycle) (module M00009, partly present):
Step 1: Acetyl-CoA + Oxaloacetate <=> Citrate. Reaction R00351 (citZ), as in step 1 of module M00010.
Step 2: Citrate => Isocitrate. Reaction R01325 (acnA), as in step 2 of module M00010. Then: Reaction R01900 (acnA), as in step 2 of module M00010. Alternatively: Reaction R01324 (acnA), as in step 2 of module M00010.
Step 3: Isocitrate => 2-Oxoglutarate. Reaction R01899 (icd1, icd2), as in step 3 of module M00010. Then: Reaction R00268 (icd1, icd2), as in step 3 of module M00010. Alternatively: Reaction R00267 (icd1, icd2), as in step 3 of module M00010. Alternatively: Reaction R00709 (ACP_1462), as in step 3 of module M00010.
Step 4: 2-Oxoglutarate + Enzyme N6-(lipoyl)lysine => [Dihydrolipoyllysine-residue succinyltransferase] S-succinyldihydrolipoyllysine. 2-Oxoglutarate + Thiamin diphosphate <=> 3-Carboxy-1-hydroxypropyl-ThPP + CO2 (R00621, EC 1.2.4.2). Catalysed by 2-oxoglutarate dehydrogenase E1 component: sucA (ACP_0050). Then: 3-Carboxy-1-hydroxypropyl-ThPP + Enzyme N6-(lipoyl)lysine <=> [Dihydrolipoyllysine-residue succinyltransferase] S-succinyldihydrolipoyllysine + Thiamin diphosphate (R03316, EC 1.2.4.2). Catalysed by 2-oxoglutarate dehydrogenase E1 component: sucA. Alternatively: 2-Oxoglutarate + Enzyme N6-(lipoyl)lysine <=> [Dihydrolipoyllysine-residue succinyltransferase] S-succinyldihydrolipoyllysine + CO2 (R01700, EC 1.2.4.2). Catalysed by 2-oxoglutarate dehydrogenase E1 component: sucA.
Step 5: [Dihydrolipoyllysine-residue succinyltransferase] S-succinyldihydrolipoyllysine => Succinyl-CoA + Enzyme N6-(dihydrolipoyl)lysine. Reaction R02570. No gene is listed for this step.
Step 6: Enzyme N6-(dihydrolipoyl)lysine => Enzyme N6-(lipoyl)lysine. Reaction R07618 (lpdA), as in step 4 of module M00307.
- Alternative to steps 4-5: 2-Oxoglutarate <=> Succinyl-CoA. 2 Reduced ferredoxin + Succinyl-CoA + CO2 + 2 H+ <=> 2 Oxidized ferredoxin + 2-Oxoglutarate + CoA (R01197, EC 1.2.7.11, 1.2.7.3). Catalysed by 2-oxoglutarate/2-oxoacid ferredoxin oxidoreductase subunit alpha: ACP_0328; 2-oxoglutarate/2-oxoacid ferredoxin oxidoreductase subunit beta: ACP_0329.
Step 7: Succinyl-CoA <=> Succinate. ATP + Succinate + CoA <=> ADP + Orthophosphate + Succinyl-CoA (R00405, EC 6.2.1.5). Catalysed by succinyl-CoA synthetase alpha subunit: sucD (ACP_2614); succinyl-CoA synthetase beta subunit: ACP_2612.
Step 8: Succinate <=> Fumarate. Quinone + Succinate <=> Hydroquinone + Fumarate (R02164, EC 1.3.5.1). Catalysed by succinate dehydrogenase flavoprotein subunit: sdhA (ACP_0102); succinate dehydrogenase iron-sulfur subunit: ACP_0101; succinate dehydrogenase cytochrome b subunit: sdhC (ACP_0103).
Step 9: Fumarate <=> (S)-Malate. Reaction R01082. No gene is listed for this step.
Step 10: (S)-Malate <=> Oxaloacetate. Reaction R00342 (mdh), as in step 2 of module M00168.

Formaldehyde assimilation, serine pathway (module M00346, partly present):
Step 1: Glycine => L-Serine. 5,10-Methylenetetrahydrofolate + Glycine + H2O <=> Tetrahydrofolate + L-Serine (R00945, EC 2.1.2.1). Catalysed by glycine hydroxymethyltransferase: glyA (ACP_2846).
Step 2: L-Serine => Hydroxypyruvate. Reaction R00588. No gene is listed for this step.
Step 3: Hydroxypyruvate => D-Glycerate. Reaction R01388. No gene is listed for this step.
Step 4: D-Glycerate => 2-Phospho-D-glycerate. D-Glycerate + ATP <=> 2-Phospho-D-glycerate + ADP (R08572, EC 2.7.1.165). Catalysed by glycerate 2-kinase: ACP_0262.
Step 5: 2-Phospho-D-glycerate <=> Phosphoenolpyruvate. Reaction R00658 (eno), as in step 5 of module M00002.
Step 6: Phosphoenolpyruvate => Oxaloacetate. Reaction R00345 (ppc), as in step 1 of module M00168.
Step 7: Oxaloacetate <=> (S)-Malate. Reaction R00342 (mdh), as in step 2 of module M00168.
Step 8: (S)-Malate => L-Malyl-CoA. Reaction R01256. No gene is listed for this step.
Step 9: L-Malyl-CoA <=> Glyoxylate. Reaction R00473. No gene is listed for this step.
Step 10: Glyoxylate => Glycine. Reaction R00588. No gene is listed for this step.

Semi-phosphorylative Entner-Doudoroff pathway, gluconate => glycerate-3P (module M00308, partly present):
Step 1: D-Gluconic acid => 2-Dehydro-3-deoxy-D-gluconate. Reaction R01538. No gene is listed for this step.
Step 2: 2-Dehydro-3-deoxy-D-gluconate => 2-Dehydro-3-deoxy-6-phospho-D-gluconate. ATP + 2-Dehydro-3-deoxy-D-gluconate <=> ADP + 2-Dehydro-3-deoxy-6-phospho-D-gluconate (R01541, EC 2.7.1.45). Catalysed by 2-dehydro-3-deoxygluconokinase: ACP_1124.
Step 3: 2-Dehydro-3-deoxy-6-phospho-D-gluconate <=> D-Glyceraldehyde 3-phosphate + Pyruvate (R05605, EC 4.1.2.14). Catalysed by 2-dehydro-3-deoxyphosphogluconate aldolase / (4S)-4-hydroxy-2-oxoglutarate aldolase: eda (ACP_1125).
Step 4: D-Glyceraldehyde 3-phosphate <=> 3-Phospho-D-glyceroyl phosphate. Reaction R01061 (gap), as in step 2 of module M00002.
Step 5: 3-Phospho-D-glyceroyl phosphate <=> 3-Phospho-D-glycerate. Reaction R01512 (pgk), as in step 3 of module M00002.

Propanoyl-CoA metabolism, propanoyl-CoA => succinyl-CoA (module M00741, partly present):
Step 1: Propanoyl-CoA => (S)-Methylmalonyl-CoA. ATP + Propanoyl-CoA + HCO3- <=> ADP + Orthophosphate + (S)-Methylmalonyl-CoA (R01859, EC 6.4.1.3). Catalysed by propionyl-CoA carboxylase beta subunit: pccB (ACP_1811).
Step 2: (S)-Methylmalonyl-CoA => (R)-Methylmalonyl-CoA. (R)-Methylmalonyl-CoA <=> (S)-Methylmalonyl-CoA (R02765, EC 5.1.99.1). Catalysed by methylmalonyl-CoA/ethylmalonyl-CoA epimerase: ACP_1022.
Step 3: (R)-Methylmalonyl-CoA <=> Succinyl-CoA (R00833, EC 5.4.99.2). Catalysed by methylmalonyl-CoA mutase, N-terminal domain: bhbA1 (ACP_0323), bhbA2 (ACP_1898); methylmalonyl-CoA mutase, C-terminal domain: ACP_2837.

Serine biosynthesis, glycerate-3P => serine (module M00020, partly present):
Step 1: 3-Phospho-D-glycerate => 3-Phosphonooxypyruvate. 3-Phospho-D-glycerate + NAD+ <=> 3-Phosphonooxypyruvate + NADH + H+ (R01513, EC 1.1.1.95). Catalysed by D-3-phosphoglycerate dehydrogenase / 2-oxoglutarate reductase: serA (ACP_2392).
Step 2: 3-Phosphonooxypyruvate => O-Phospho-L-serine. Reaction R04173. No gene is listed for this step.
Step 3: O-Phospho-L-serine => L-Serine. O-Phospho-L-serine + H2O <=> L-Serine + Orthophosphate (R00582, EC 3.1.3.3). Catalysed by phosphoserine phosphatase: serB (ACP_3085).

Further reactions:
- Acetyl-CoA => Malonyl-CoA. ATP + Acetyl-CoA + HCO3- <=> ADP + Orthophosphate + Malonyl-CoA (R00742, EC 6.4.1.2). Catalysed by acetyl-CoA carboxylase, biotin carboxylase subunit: accC (ACP_0131), ACP_2134; acetyl-CoA carboxylase carboxyl transferase subunit alpha: accA (ACP_2464); acetyl-CoA carboxylase carboxyl transferase subunit beta: accD (ACP_2265); acetyl-CoA carboxylase biotin carboxyl carrier protein: accB (ACP_0129).
- Crotonoyl-CoA <=> (S)-3-Hydroxybutanoyl-CoA. (S)-3-Hydroxybutanoyl-CoA <=> Crotonoyl-CoA + H2O (R03026, EC 4.2.1.150). Catalysed by short-chain-enoyl-CoA hydratase: crt (ACP_2330).
- (S)-3-Hydroxybutanoyl-CoA <=> Acetoacetyl-CoA. (S)-3-Hydroxybutanoyl-CoA + NAD+ <=> Acetoacetyl-CoA + NADH + H+ (R01975, EC 1.1.1.35). Catalysed by 3-hydroxyacyl-CoA dehydrogenase: fadB (ACP_1047).
- Acetoacetyl-CoA <=> Acetyl-CoA. 2 Acetyl-CoA <=> CoA + Acetoacetyl-CoA (R00238, EC 2.3.1.9). Catalysed by acetyl-CoA C-acetyltransferase: ACP_2309.
- (2S)-Ethylmalonyl-CoA <=> (2R)-Ethylmalonyl-CoA (R09979, EC 5.1.99.1). Catalysed by methylmalonyl-CoA/ethylmalonyl-CoA epimerase: ACP_1022.
- Hydrogen peroxide => Oxygen. 2 Hydrogen peroxide <=> Oxygen + 2 H2O (R00009, EC 1.11.1.6). Catalysed by catalase: ACP_1705.
- (S)-Malate <=> Pyruvate. (S)-Malate + NAD+ <=> Pyruvate + CO2 + NADH + H+ (R00214, EC 1.1.1.38). Catalysed by malate dehydrogenase (oxaloacetate-decarboxylating): ACP_2736.
- 5-Methyl-5,6,7,8-tetrahydromethanopterin + Coenzyme M => 2-(Methylthio)ethanesulfonate. 5-Methyl-5,6,7,8-tetrahydromethanopterin + Coenzyme M + 2 Sodium cation(side 1) <=> 5,6,7,8-Tetrahydromethanopterin + 2-(Methylthio)ethanesulfonate + 2 Sodium cation(side 2) (R04347, EC 7.2.1.4). Catalysed by tetrahydromethanopterin S-methyltransferase subunit A: ACP_1207.
- Acetate => Acetyl-CoA. ATP + Acetate + CoA <=> AMP + Diphosphate + Acetyl-CoA (R00235, EC 6.2.1.1). Catalysed by acetyl-CoA synthetase: acsA (ACP_2811).
- Formate + Tetrahydrofolate => 10-Formyltetrahydrofolate. Tetrahydrofolate + Formate + ATP <=> ADP + Orthophosphate + 10-Formyltetrahydrofolate (R00943, EC 6.3.4.3). Catalysed by formate--tetrahydrofolate ligase: fhs (ACP_0733).
- 10-Formyltetrahydrofolate => 5,10-Methenyltetrahydrofolate. 5,10-Methenyltetrahydrofolate + H2O <=> 10-Formyltetrahydrofolate + H+ (R01655, EC 3.5.4.9). Catalysed by methylenetetrahydrofolate dehydrogenase (NADP+) / methenyltetrahydrofolate cyclohydrolase: folD (ACP_3313).
- 5,10-Methenyltetrahydrofolate => 5,10-Methylenetetrahydrofolate. 5,10-Methylenetetrahydrofolate + NADP+ <=> 5,10-Methenyltetrahydrofolate + NADPH (R01220, EC 1.5.1.5). Catalysed by methylenetetrahydrofolate dehydrogenase (NADP+) / methenyltetrahydrofolate cyclohydrolase: folD.
- Propanoyl-CoA => Propenoyl-CoA. Electron-transferring flavoprotein + Propanoyl-CoA <=> Reduced electron-transferring flavoprotein + Propenoyl-CoA (R04432, EC 1.3.8.1). Catalysed by butyryl-CoA dehydrogenase: ACP_2397.
- Oxaloacetate => Phosphoenolpyruvate. ATP + Oxaloacetate <=> ADP + Phosphoenolpyruvate + CO2 (R00341, EC 4.1.1.49). Catalysed by phosphoenolpyruvate carboxykinase (ATP): pckA (ACP_2868).
- D-Ribose 5-phosphate <=> 5-Phospho-alpha-D-ribose 1-diphosphate. ATP + D-Ribose 5-phosphate <=> AMP + 5-Phospho-alpha-D-ribose 1-diphosphate (R01049, EC 2.7.6.1). Catalysed by ribose-phosphate pyrophosphokinase: ACP_2069.
- 2-Oxoglutarate <=> L-Glutamate. L-Glutamate + NADP+ + H2O <=> 2-Oxoglutarate + Ammonia + NADPH + H+ (R00248, EC 1.4.1.3). Catalysed by glutamate dehydrogenase (NAD(P)+): gdhA (ACP_2883).
- (Z)-But-2-ene-1,2,3-tricarboxylate <=> (2S,3R)-3-Hydroxybutane-1,2,3-tricarboxylate. (2S,3R)-3-Hydroxybutane-1,2,3-tricarboxylate <=> (Z)-But-2-ene-1,2,3-tricarboxylate + H2O (R04425, EC 4.2.1.99). Catalysed by aconitate hydratase A / 2-methylisocitrate dehydratase: acnA.
- Butanoyl-CoA => Crotonoyl-CoA. Butanoyl-CoA + FAD <=> FADH2 + Crotonoyl-CoA (R01175, EC 1.3.8.1). Catalysed by butyryl-CoA dehydrogenase: ACP_2397.
- (S)-3-Hydroxybutanoyl-CoA <=> Acetoacetyl-CoA. (S)-3-Hydroxybutanoyl-CoA + NADP+ <=> Acetoacetyl-CoA + NADPH + H+ (R01976, EC 1.1.1.157). Catalysed by 3-hydroxybutyryl-CoA dehydrogenase: mmgB (ACP_2967).
- 2-Oxoglutarate => Succinyl-CoA. 2-Oxoglutarate + CoA + NAD+ <=> Succinyl-CoA + CO2 + NADH + H+ (R08549, EC 1.2.1.105). Catalysed by 2-oxoglutarate dehydrogenase E1 component: sucA; dihydrolipoyl dehydrogenase: lpdA.
- alpha-D-Glucose 6-phosphate <=> beta-D-Fructose 6-phosphate (R02740, EC 5.3.1.9). Catalysed by glucose-6-phosphate isomerase: pgi.
- L-Serine => Ammonia + Pyruvate. L-Serine <=> Pyruvate + Ammonia (R00220, EC 4.3.1.17, 4.3.1.19). Catalysed by L-serine dehydratase: sdaA (ACP_2311); threonine dehydratase: ilvA (ACP_1401).
- Formate => CO2. Formate + NAD+ <=> H+ + CO2 + NADH (R00519, EC 1.17.1.9). Catalysed by formate dehydrogenase major subunit: fdhA (ACP_0320).
- Links Coenzyme M + 5-Methyl-H4SPT and 2-(Methylthio)ethanesulfonate + Tetrahydrosarcinapterin. 5-Methyl-H4SPT + Coenzyme M + 2 Sodium cation(side 1) <=> Tetrahydrosarcinapterin + 2-(Methylthio)ethanesulfonate + 2 Sodium cation(side 2) (R12291, EC 7.2.1.4). Catalysed by tetrahydromethanopterin S-methyltransferase subunit A: ACP_1207.
- D-Gluconic acid => 6-Phospho-D-gluconate. ATP + D-Gluconic acid <=> ADP + 6-Phospho-D-gluconate (R01737, EC 2.7.1.12). Catalysed by gluconokinase: ACP_0310.
- Links beta-D-Glucose and D-Glucono-1,5-lactone. beta-D-Glucose + NAD+ <=> D-Glucono-1,5-lactone + NADH + H+ (R01520, EC 1.1.1.47). Catalysed by glucose 1-dehydrogenase: gdh (ACP_3015).
- D-Glucono-1,5-lactone => D-Gluconic acid. D-Glucono-1,5-lactone + H2O <=> D-Gluconic acid (R01519, EC 3.1.1.17). Catalysed by gluconolactonase: gnl (ACP_0195).
- Links beta-D-Glucose and D-Glucono-1,5-lactone. beta-D-Glucose + NADP+ <=> D-Glucono-1,5-lactone + NADPH + H+ (R01521, EC 1.1.1.47). Catalysed by glucose 1-dehydrogenase: gdh.

Modules complete in this genome:
- Cysteine biosynthesis, serine => cysteine (M00021)
- Citrate cycle, first carbon oxidation, oxaloacetate => 2-oxoglutarate (M00010)
- Glycolysis, core module involving three-carbon compounds (M00002)
- Pentose phosphate pathway (Pentose phosphate cycle) (M00004)
- PRPP biosynthesis, ribose-5P => PRPP (M00005)
- Pentose phosphate pathway, oxidative phase, glucose-6P => ribulose-5P (M00006)
- Pentose phosphate pathway, non-oxidative phase, fructose-6P => ribose-5P (M00007)
- Glycine cleavage system (M00621)
- Phosphate acetyltransferase-acetate kinase pathway, acetyl-CoA => acetate (M00579)
- CAM (Crassulacean acid metabolism), dark (M00168)
- Pyruvate oxidation, pyruvate => acetyl-CoA (M00307)
